iCTH665 (maranasgroup/iCTH669): Folate biosynthesis
Organism: an organism or community that the file does not name
8 reactions and 4 genes.
The model file names no subsystems; reactions are grouped by the subsystem or pathway that their identifiers have in BiGG, VMH, KEGG or MetaCyc, so a group may be only a fragment of its pathway.

1. Dihydropteroate synthase, EC 2.5.1.15
   ABEE_c + 6 hydroxymethyl dihydropterin c => Dihydropteroate_c + H2O_c  (cytosol)
   Genes: GenBank_dihydropteroate_synthase_Clo1313_0168
   Rhea 30887, 30888, 30889, 30890; KEGG R03066; MetaNetX MNXR1587

2. GTP 7,8-8,9-dihydrolase Folate biosynthesis EC:3.5.4.16
   GTP_c + H2O_c + H plus c => Formamidopyrimidine nucleoside triphosphate  (cytosol)
   Genes: GenBank_GTP_cyclohydrolase_I_Clo1313_2876
   KEGG R00428; MetaNetX MNXR59148

3. Formamidopyrimidine nucleoside triphosphate 7,8-8,9-dihydrolase Folate biosynthesis EC:3.5.4.16
   Formamidopyrimidine nucleoside triphosphate + H2O_c => 2,5-Diaminopyrimidine nucleoside triphosphate + Formate_c + H plus c  (cytosol)
   Genes: GenBank_GTP_cyclohydrolase_I_Clo1313_2876
   KEGG R05046; MetaNetX MNXR59764

4. 2,5-Diaminopyrimidine nucleoside triphosphate mutase, EC 3.5.4.16
   2,5-Diaminopyrimidine nucleoside triphosphate <=> 2,5-Diamino-6-(5'-triphosphoryl-3',4'-trihydroxy-2'-oxopentyl)- amino-4-oxopyrimidine  (cytosol)
   Genes: GenBank_GTP_cyclohydrolase_I_Clo1313_2876
   KEGG R05048; MetaNetX MNXR59765

5. 5,6,7,8-Tetrahydrofolate:NAD+ oxidoreductase, EC 1.5.1.3
   Folate_c + 2 H plus c + 2 NADH_c => 2 NAD_c + Tetrahydrofolate_c  (cytosol)
   Genes: GenBank_dihydrofolate_reductase_region_Clo1313_1031
   KEGG R00937; MetaNetX MNXR14706

6. Dihydrofolate:NAD+ oxidoreductase, EC 1.5.1.3
   Dihydrofolate_c + NAD_c => Folate_c + H plus c + NADH_c  (cytosol)
   Genes: GenBank_dihydrofolate_reductase_region_Clo1313_1031
   KEGG R02235; MetaNetX MNXR14999

7. 5,6,7,8-Tetrahydrofolate:NADP+ oxidoreductase, EC 1.5.1.3
   Folate_c + 2 H plus c + 2 NADPH_c => 2 NADP_c + Tetrahydrofolate_c  (cytosol)
   Genes: GenBank_dipicolinate_synthase_subunit_A_Clo1313_1801 or GenBank_dihydrofolate_reductase_region_Clo1313_1031
   KEGG R00940; MetaNetX MNXR14707

8. 2-Amino-4-hydroxy-6-(erythro-1,2,3-trihydroxypropyl) dihydropteridine triphosphate 7,8-8,9-dihydrolase Folate biosynthesis EC:3.5.4.16
   7 8 Dihydroneopterin 3 triphosphate c + H2O_c => 2,5-Diamino-6-(5'-triphosphoryl-3',4'-trihydroxy-2'-oxopentyl)- amino-4-oxopyrimidine  (cytosol)
   Genes: GenBank_GTP_cyclohydrolase_I_Clo1313_2876
   KEGG R04639; MetaNetX MNXR59688

Genes: GenBank_GTP_cyclohydrolase_I_Clo1313_2876, GenBank_dihydrofolate_reductase_region_Clo1313_1031, GenBank_dipicolinate_synthase_subunit_A_Clo1313_1801, GenBank_dihydropteroate_synthase_Clo1313_0168